Alanine and Aspartate Metabolism in an organism or community that the file does not name
Subsystem of E. coli iJR904 (bioasp/meneco-pp), a genome-scale metabolic model of an organism or community that the file does not name. It holds 6 reactions.
The model file names no subsystems; reactions are grouped by the subsystem or pathway that their identifiers have in BiGG, VMH, KEGG or MetaCyc, so a group may be only a fragment of its pathway.

reaction | equation | compartment | EC | gene rule | PMID
ALAR: Alanine racemase | ala-L ⇌ ala-D | cytosol | 5.1.1.1 | - | -
DAAD: D-Amino acid dehydrogenase | ala-D + FAD + H2O → Pyruvate + FADH2 + Ammonium | cytosol | 1.4.99.1 | - | -
ASNN: L-asparaginase | asn-L + H2O → asp-L + Ammonium | cytosol | 3.5.1.1, 3.5.1.38, 3.5.5.4 | - | -
ASNS1: Asparagine synthase (glutamine-hydrolysing) | asp-L + ATP C10H12N5O13P3 + gln-L + H2O → H+ + glu-L + Diphosphate + asn-L + AMP C10H12N5O7P | cytosol | 6.3.5.4 | - | -
ASPTA: Aspartate transaminase | 2-Oxoglutarate + asp-L ⇌ glu-L + Oxaloacetate | cytosol | 2.6.1.1 | - | -
ASPT: L-aspartase | asp-L → Ammonium + Fumarate | cytosol | 4.3.1.1 | - | -